One subsystem of GCA_003315195.1 (dienerlab/2026_strain_course), a genome-scale metabolic model of an organism or community that the file does not name: 4 reactions and 5 genes.

- 2-Oxoglutarate + N-Acetylornithine <=> L-Glutamate + 2-Acetamido-5-oxopentanoate in the cytosol. N2-Acetyl-L-ornithine:2-oxoglutarate aminotransferase (EC 2.6.1.11), encoded by QNRV01000001_1_60.
- L-Glutamate + Acetyl-CoA => H+ + CoA + N-Acetyl-L-glutamate in the cytosol. Acetyl-CoA:L-glutamate N-acetyltransferase (EC 2.3.1.1), encoded by QNRV01000019_1_34 or QNRV01000025_1_34.
- ATP + N-Acetyl-L-glutamate <=> ADP + n-acetylglutamyl-phosphate in the cytosol. ATP:N-acetyl-L-glutamate 5-phosphotransferase (EC 2.7.2.8), encoded by QNRV01000001_1_58.
- Phosphate + NADP + 2-Acetamido-5-oxopentanoate <=> H+ + NADPH + n-acetylglutamyl-phosphate in the cytosol. N-acetyl-L-glutamate-5-semialdehyde:NADP+ 5-oxidoreductase (phosphrylating) (EC 1.2.1.38), encoded by QNRV01000001_1_57.

Genes: QNRV01000019_1_34, QNRV01000025_1_34, QNRV01000001_1_60, QNRV01000001_1_58, QNRV01000001_1_57

Subsystem: L-ornithine biosynthesis I